Folate Metabolism in an organism or community that the file does not name
Subsystem of lane122s000540_bin.1.p (franciscozorrilla/soil_auxo), a genome-scale metabolic model of an organism or community that the file does not name. It holds 8 reactions and 12 genes.
The model file names no subsystems; reactions are grouped by the subsystem or pathway that their identifiers have in BiGG, VMH, KEGG or MetaCyc, so a group may be only a fragment of its pathway.

- Folate + Nicotinamide adenine dinucleotide phosphate - reduced + H+ -> 7,8-Dihydrofolate + Nicotinamide adenine dinucleotide phosphate in the cytosol. Folate reductase (EC 1.5.1.3), encoded by NODE_118_length_14983_cov_15_695425_3.
- Glycolaldehyde + H2O + Nicotinamide adenine dinucleotide -> Glycolate + 2 H+ + Nicotinamide adenine dinucleotide - reduced in the cytosol. Glycolaldehyde dehydrogenase (EC 1.2.1.21), encoded by NODE_100_length_19822_cov_16_453836_2 or NODE_40_length_63422_cov_16_964670_35 or NODE_55_length_44762_cov_16_567036_34.
- 5-Formyltetrahydrofolate + H+ -> H2O + 5,10-Methenyltetrahydrofolate in the cytosol. Aminomethyltransferase (EC 2.1.2.10), encoded by NODE_102_length_18695_cov_15_654420_8.
- H2O + 5,10-Methenyltetrahydrofolate <-> 10-Formyltetrahydrofolate + H+ in the cytosol. Methenyltetrahydrofolate cyclohydrolase (EC 1.5.1.15, 3.5.4.9), encoded by NODE_5_length_194480_cov_15_823300_49 or NODE_79_length_29492_cov_14_879619_8.
- 10-Formyltetrahydrofolate + H2O -> Formate + H+ + 5,6,7,8-Tetrahydrofolate in the cytosol. Formyltetrahydrofolate deformylase (EC 3.5.1.10), encoded by NODE_1_length_358240_cov_15_196570_251.
- Glycine + Nicotinamide adenine dinucleotide + 5,6,7,8-Tetrahydrofolate -> CO2 + 5,10-Methylenetetrahydrofolate + Nicotinamide adenine dinucleotide - reduced + Ammonium in the cytosol. Glycine Cleavage System (EC 1.4.4.2, 1.8.1.4, 2.1.2.10), encoded by NODE_21_length_97244_cov_15_374191_30 or (NODE_38_length_64511_cov_15_314027_5 and NODE_79_length_29492_cov_14_879619_15).
- 5,10-Methylenetetrahydrofolate + Nicotinamide adenine dinucleotide phosphate <-> 5,10-Methenyltetrahydrofolate + Nicotinamide adenine dinucleotide phosphate - reduced in the cytosol. Methylenetetrahydrofolate dehydrogenase (NADP) (EC 1.5.1.5), encoded by NODE_5_length_194480_cov_15_823300_49 or NODE_79_length_29492_cov_14_879619_8.
- H2O + 5,10-Methenyltetrahydrofolate -> 5-Formyltetrahydrofolate + H+ in the cytosol. Tetrahydrofolate aminomethyltransferase (EC 2.1.2.10), encoded by NODE_14_length_134205_cov_15_818606_81.